EMBL GEMs Streptococcus gallolyticus subsp gallolyticus DSM 16831: Tyrosine, Tryptophan, and Phenylalanine Metabolism
Organism: Streptococcus gallolyticus subsp gallolyticus DSM 16831
19 reactions and 22 genes.
The model file names no subsystems; reactions are grouped by the subsystem or pathway that their identifiers have in BiGG, VMH, KEGG or MetaCyc, so a group may be only a fragment of its pathway.

- D-Erythrose 4-phosphate + H2O + Phosphoenolpyruvate => 2-Dehydro-3-deoxy-D-arabino-heptonate 7-phosphate + Phosphate in the cytosol. 3-deoxy-D-arabino-heptulosonate 7-phosphate synthetase (EC 2.5.1.54), encoded by FOC63_RS02120.
- 2-Dehydro-3-deoxy-D-arabino-heptonate 7-phosphate => 3-Dehydroquinate + Phosphate in the cytosol. 3-dehydroquinate synthase (EC 4.2.3.4), encoded by WP_014294902.1 or WP_077497016.1.
- 3-Dehydroquinate => 3-Dehydroshikimate + H2O in the cytosol. 3-dehydroquinate dehydratase, irreversible (EC 4.2.1.10), encoded by aroD.
- 3-Dehydroshikimate + H+ + Nicotinamide adenine dinucleotide phosphate - reduced <=> Nicotinamide adenine dinucleotide phosphate + Shikimate in the cytosol. Shikimate dehydrogenase (EC 1.1.1.282), encoded by WP_077497018.1.
- ATP + Shikimate => ADP + H+ + Shikimate 5-phosphate in the cytosol. Shikimate kinase (EC 2.7.1.71), encoded by WP_014294902.1.
- Phosphoenolpyruvate + Shikimate 5-phosphate <=> 5-O-(1-Carboxyvinyl)-3-phosphoshikimate + Phosphate in the cytosol. 3-phosphoshikimate 1-carboxyvinyltransferase (EC 2.5.1.19), encoded by WP_077497290.1.
- 5-O-(1-Carboxyvinyl)-3-phosphoshikimate => Chorismate + Phosphate in the cytosol. Chorismate synthase (EC 4.2.3.5), encoded by aroC.
- Chorismate + L-Glutamine => Anthranilate + L-Glutamate + H+ + Pyruvate in the cytosol. Anthranilate synthase (EC 4.1.3.27), encoded by trpC or FOC63_RS01940 or (trpE and FOC63_RS07010).
- Anthranilate + 5-Phospho-alpha-D-ribose 1-diphosphate => Diphosphate + N-(5-Phospho-D-ribosyl)anthranilate in the cytosol. Anthranilate phosphoribosyltransferase (EC 2.4.2.18), encoded by WP_077496442.1.
- N-(5-Phospho-D-ribosyl)anthranilate => 1-(2-Carboxyphenylamino)-1-deoxy-D-ribulose 5-phosphate in the cytosol. Phosphoribosylanthranilate isomerase (irreversible) (EC 5.3.1.24), encoded by trpC or FOC63_RS07025.
- 1-(2-Carboxyphenylamino)-1-deoxy-D-ribulose 5-phosphate + H+ => C'-(3-Indolyl)-glycerol 3-phosphate + CO2 + H2O in the cytosol. Indole-3-glycerol-phosphate synthase (EC 4.1.1.48), encoded by trpC.
- C'-(3-Indolyl)-glycerol 3-phosphate + L-Serine => Glyceraldehyde 3-phosphate + H2O + L-Tryptophan in the cytosol. Tryptophan synthase (indoleglycerol phosphate) (EC 4.2.1.20), encoded by WP_061458945.1 and WP_077496444.1.
- C'-(3-Indolyl)-glycerol 3-phosphate => Glyceraldehyde 3-phosphate + Indole in the cytosol. Tryptophan synthase (indoleglycerol phosphate) (EC 4.2.1.20), encoded by WP_077496444.1.
- Indole + L-Serine => H2O + L-Tryptophan in the cytosol. Tryptophan synthase (indole) (EC 4.2.1.20), encoded by WP_061458945.1.
- 2-Oxoglutarate + L-Phenylalanine <=> L-Glutamate + Phenylpyruvate in the cytosol. Phenylalanine transaminase (EC 2.6.1.9), encoded by WP_074657305.1 or WP_077496874.1 or WP_077497137.1 or WP_077498006.1.
- 2-Oxoglutarate + L-Tyrosine <=> 3-(4-Hydroxyphenyl)pyruvate + L-Glutamate in the cytosol. Tyrosine transaminase (EC 2.6.1.1, 2.6.1.5, 2.6.1.57), encoded by WP_074657305.1 or WP_077497137.1 or WP_077498006.1.
- Chorismate => Prephenate in the cytosol. Chorismate mutase (EC 5.4.99.5), encoded by FOC63_RS00415.
- Nicotinamide adenine dinucleotide + Prephenate => 3-(4-Hydroxyphenyl)pyruvate + CO2 + Nicotinamide adenine dinucleotide - reduced in the cytosol. Prephenate dehydrogenase (EC 1.3.1.12), encoded by WP_077497014.1.
- H+ + Prephenate => CO2 + H2O + Phenylpyruvate in the cytosol. Prephenate dehydratase (EC 4.2.1.91), encoded by FOC63_RS00415 or WP_077497288.1.

Genes: WP_077496442.1, trpC, FOC63_RS01940, trpE, FOC63_RS07010, FOC63_RS00415, aroC, FOC63_RS02120, WP_014294902.1, WP_077497016.1, aroD, WP_074657305.1, WP_077496874.1, WP_077497137.1, WP_077498006.1, WP_077497014.1, WP_077497288.1, FOC63_RS07025, WP_077497290.1, WP_077497018.1, WP_061458945.1, WP_077496444.1